# Metabolic pathways - Nocardioides mesophilus (part 5 of 7)
KEGG pathway nmes01100
Organism: Nocardioides mesophilus (Prokaryotes > Bacteria > Actinomycetota > Nocardioides)
Projected from a reference pathway through KEGG orthologs, so not all of it need apply to this organism.

Further reactions:
  Benzene <=> Phenol. Benzene + Oxygen + NADH + H+ <=> Phenol + NAD+ + H2O (R10042, EC 1.14.13.244). Catalysed by phenol/toluene 2-monooxygenase (NADH) P2/A2: H9L09_04340.
  Phenol <=> Catechol. Phenol + Oxygen + NADH + H+ <=> Catechol + NAD+ + H2O (R10043, EC 1.14.13.244). Catalysed by phenol/toluene 2-monooxygenase (NADH) P2/A2: H9L09_04340.
  Nitrate <=> Nitrite. Nitrate + Hydroquinone <=> Nitrite + Quinone + H2O (R09497, EC 1.7.5.1). Catalysed by nitrate reductase / nitrite oxidoreductase, alpha subunit: H9L09_06775; nitrate reductase / nitrite oxidoreductase, beta subunit: narH; nitrate reductase gamma subunit: narI.
  Starch <=> D-Glucose 1-phosphate. Starch + Orthophosphate <=> Amylose + D-Glucose 1-phosphate (R02111, EC 2.4.1.1). Catalysed by 4-alpha-glucanotransferase: malQ (H9L09_18525).
  D-Glucose 1-phosphate <=> D-Glucose 6-phosphate (R08639, EC 5.4.2.2). Catalysed by phosphoglucomutase: H9L09_07910.
  UDP-N-acetyl-D-mannosamine <=> UDP-N-acetyl-D-mannosaminouronate. UDP-N-acetyl-D-mannosamine + 2 NAD+ + H2O <=> UDP-N-acetyl-D-mannosaminouronate + 2 NADH + 2 H+ (R03317, EC 1.1.1.336). Catalysed by UDP-N-acetyl-D-mannosaminuronic acid dehydrogenase: H9L09_01105.
  Hexadecanoic acid <=> Palmitoyl-CoA. ATP + Hexadecanoic acid + CoA <=> AMP + Palmitoyl-CoA + Diphosphate (R01280, EC 6.2.1.3). Catalysed by long-chain-fatty-acid---CoA ligase: H9L09_00180, H9L09_01270, H9L09_02475, H9L09_07450, H9L09_07835, H9L09_11450, H9L09_20500, H9L09_21075.
  Ubiquinone + NADH + H+ => Ubiquinol + NAD+. Ubiquinone + NADH + H+ + 4 H+ <=> Ubiquinol + NAD+ + 4 H+ (R11945, EC 7.1.1.2). Catalysed by NADH-quinone oxidoreductase subunit A: H9L09_11600, H9L09_11805; NADH-quinone oxidoreductase subunit B: H9L09_11605, H9L09_11810; NADH-quinone oxidoreductase subunit C: H9L09_11610; NADH-quinone oxidoreductase subunit D: H9L09_11220, H9L09_11615; NADH-quinone oxidoreductase subunit E: nuoE (H9L09_11620); NADH-quinone oxidoreductase subunit F: nuoF (H9L09_11625); NADH-quinone oxidoreductase subunit G: H9L09_11630; NADH-quinone oxidoreductase subunit H: nuoH (H9L09_11635), nuoH (H9L09_11820); NADH-quinone oxidoreductase subunit I: nuoI (H9L09_11640), H9L09_11825; NADH-quinone oxidoreductase subunit J: H9L09_11645, H9L09_11830; NADH-quinone oxidoreductase subunit K: nuoK (H9L09_11650), nuoK (H9L09_11835); NADH-quinone oxidoreductase subunit L: nuoL (H9L09_11655), H9L09_11840; NADH-quinone oxidoreductase subunit M: H9L09_11660, H9L09_11845; NADH-quinone oxidoreductase subunit N: nuoN (H9L09_11665).
  D-Ribose 5-phosphate <=> 5-Phospho-alpha-D-ribose 1-diphosphate. ATP + D-Ribose 5-phosphate <=> AMP + 5-Phospho-alpha-D-ribose 1-diphosphate (R01049, EC 2.7.6.1). Catalysed by ribose-phosphate pyrophosphokinase: H9L09_03395, H9L09_13580.
  D-Ribose 5-phosphate + D-Glyceraldehyde 3-phosphate + L-Glutamine <=> Pyridoxal phosphate. D-Ribose 5-phosphate + D-Glyceraldehyde 3-phosphate + L-Glutamine <=> Pyridoxal phosphate + L-Glutamate + 3 H2O + Orthophosphate (R10089, EC 4.3.3.6). Catalysed by pyridoxal 5'-phosphate synthase pdxS subunit: pdxS (H9L09_18905); pyridoxal 5'-phosphate synthase pdxT subunit: pdxT (H9L09_18910).
  2-Oxoadipate <=> Glutaryl-CoA. 2-Oxoadipate + CoA + NAD+ <=> Glutaryl-CoA + CO2 + NADH + H+ (R01933, EC 1.2.1.-). Catalysed by dihydrolipoyl dehydrogenase: lpdA.
  Malonyl-[acyl-carrier protein] + Hexadecanoyl-[acp] <=> 3-Oxostearoyl-[acp]. Hexadecanoyl-[acp] + Malonyl-[acyl-carrier protein] <=> 3-Oxostearoyl-[acp] + Acyl-carrier protein + CO2 (R07762, EC 2.3.1.179). Catalysed by 3-oxoacyl-[acyl-carrier-protein] synthase II: H9L09_02005.
  3-Oxostearoyl-[acp] <=> (3R)-3-Hydroxyoctadecanoyl-[acyl-carrier protein]. 3-Oxostearoyl-[acp] + NADPH + H+ <=> (3R)-3-Hydroxyoctadecanoyl-[acyl-carrier protein] + NADP+ (R07763, EC 1.1.1.100). Catalysed by 3-oxoacyl-[acyl-carrier protein] reductase: H9L09_01755, H9L09_13165, H9L09_17665, H9L09_18335, fabG, H9L09_21375.
  Retinol <=> Retinal. Retinol + NAD+ <=> Retinal + NADH + H+ (R02124, EC 1.1.1.1). Catalysed by alcohol dehydrogenase: H9L09_18170; S-(hydroxymethyl)glutathione dehydrogenase / alcohol dehydrogenase: H9L09_18065; alcohol dehydrogenase, propanol-preferring: H9L09_15265.
  CoA <=> Acyl-carrier protein. CoA + Apo-[acyl-carrier protein] <=> Adenosine 3',5'-bisphosphate + Acyl-carrier protein (R01625, EC 2.7.8.7). Catalysed by holo-[acyl-carrier protein] synthase: H9L09_12660.
  Hexadecanoyl-[acp] <=> Hexadecenoyl-[acyl-carrier protein]. Hexadecanoyl-[acp] + 2 Reduced ferredoxin + Oxygen + 2 H+ <=> Hexadecenoyl-[acyl-carrier protein] + 2 Oxidized ferredoxin + 2 H2O (R08161, EC 1.14.19.2). Catalysed by acyl-[acyl-carrier protein] desaturase: H9L09_13550.
  Acetoacetyl-CoA <=> Acetoacetate. Succinyl-CoA + Acetoacetate <=> Succinate + Acetoacetyl-CoA (R00410, EC 2.8.3.5). Catalysed by 3-oxoacid CoA-transferase subunit A: H9L09_10260; 3-oxoacid CoA-transferase subunit B: H9L09_10265.
  Acetoacetyl-CoA <=> (S)-3-Hydroxybutanoyl-CoA. (S)-3-Hydroxybutanoyl-CoA + NADP+ <=> Acetoacetyl-CoA + NADPH + H+ (R01976, EC 1.1.1.157). Catalysed by 3-hydroxybutyryl-CoA dehydrogenase: H9L09_15880.
  (S)-3-Hydroxybutanoyl-CoA <=> (R)-3-Hydroxybutanoyl-CoA (R03276, EC 5.1.2.3). Catalysed by 3-hydroxyacyl-CoA dehydrogenase / enoyl-CoA hydratase / 3-hydroxybutyryl-CoA epimerase: H9L09_08510.
  (R)-3-Hydroxybutanoyl-CoA <=> Poly-beta-hydroxybutyrate. n (R)-3-Hydroxybutanoyl-CoA <=> Poly-beta-hydroxybutyrate + n CoA (R04254, EC 2.3.1.304). Catalysed by poly[(R)-3-hydroxyalkanoate] polymerase subunit PhaC: H9L09_00175, H9L09_05400.
  Butanoyl-CoA <=> Crotonoyl-CoA. Butanoyl-CoA + NADP+ <=> Crotonoyl-CoA + NADPH + H+ (R09738, EC 1.3.1.86). Catalysed by crotonyl-CoA reductase: ccrA (H9L09_15910).
  3-Oxopropanoate <=> beta-Alanine. beta-Alanine + 2-Oxoglutarate <=> 3-Oxopropanoate + L-Glutamate (R00908, EC 2.6.1.19, 2.6.1.55). Catalysed by 4-aminobutyrate aminotransferase / (S)-3-amino-2-methylpropionate transaminase / 5-aminovalerate transaminase: gabT; taurine---2-oxoglutarate transaminase: H9L09_16410.
  Propanoyl-CoA <=> Propanoyl phosphate. Propanoyl-CoA + Orthophosphate <=> Propanoyl phosphate + CoA (R00921, EC 2.3.1.8). Catalysed by phosphate acetyltransferase: pta.
  Propanoyl-CoA <=> 2-Methylacetoacetyl-CoA. Propanoyl-CoA + Acetyl-CoA <=> CoA + 2-Methylacetoacetyl-CoA (R00927, EC 2.3.1.16). Catalysed by acetyl-CoA acyltransferase: H9L09_21405.
  Propanoyl-CoA <=> Enzyme N6-(S-propyldihydrolipoyl)lysine. Propanoyl-CoA + Enzyme N6-(dihydrolipoyl)lysine <=> CoA + Enzyme N6-(S-propyldihydrolipoyl)lysine (R10998, EC 2.3.1.168). Catalysed by 2-oxoisovalerate dehydrogenase E2 component (dihydrolipoyl transacylase): H9L09_08050.
  2,5-Dichloro-4-oxohex-2-enedioate <=> 2,5-Dichloro-carboxymethylenebut-2-en-4-olide. 2,5-Dichloro-carboxymethylenebut-2-en-4-olide + H2O <=> 2,5-Dichloro-4-oxohex-2-enedioate (R06835, EC 3.1.1.45). Catalysed by carboxymethylenebutenolidase: H9L09_07015, H9L09_08405.
  L-Glutamate <=> L-Glutamine. L-Glutamine + H2O <=> L-Glutamate + Ammonia (R00256, EC 6.3.5.5). Catalysed by carbamoyl-phosphate synthase large subunit: carB; carbamoyl-phosphate synthase small subunit: carA.
  L-Glutamate <=> D-Glutamate (R00260, EC 5.1.1.3). Catalysed by glutamate racemase: H9L09_03380.
  2-Oxoglutarate <=> L-Glutamate. 2 L-Glutamate + NADP+ <=> L-Glutamine + 2-Oxoglutarate + NADPH + H+ (R00114, EC 1.4.1.13). Catalysed by glutamate synthase (NADPH) large chain: gltB; glutamate synthase (NADPH) small chain: H9L09_00670.
  L-Glutamate <=> (S)-1-Pyrroline-5-carboxylate. (S)-1-Pyrroline-5-carboxylate + NAD+ + 2 H2O <=> L-Glutamate + NADH + H+ (R00707, EC 1.2.1.88). Catalysed by 1-pyrroline-5-carboxylate dehydrogenase: pruA.
  2-Oxoglutarate <=> L-Glutamate. L-Glutamate + NAD+ + H2O <=> 2-Oxoglutarate + Ammonia + NADH + H+ (R00243, EC 1.4.1.2). Catalysed by glutamate dehydrogenase: H9L09_03985.
  Glycine + 2-Oxoglutarate <=> Glyoxylate + L-Glutamate. Glycine + H2O + Oxygen <=> Glyoxylate + Ammonia + Hydrogen peroxide (R00366, EC 1.4.3.3). Catalysed by D-amino-acid oxidase: H9L09_15860.
  (4R)-4-Hydroxy-2-oxoglutarate <=> L-erythro-4-Hydroxyglutamate. L-erythro-4-Hydroxyglutamate + 2-Oxoglutarate <=> (4R)-4-Hydroxy-2-oxoglutarate + L-Glutamate (R05052, EC 2.6.1.1). Catalysed by aspartate aminotransferase: H9L09_12070.
  L-erythro-4-Hydroxyglutamate <=> L-1-Pyrroline-3-hydroxy-5-carboxylate. L-1-Pyrroline-3-hydroxy-5-carboxylate + NAD+ + 2 H2O <=> L-erythro-4-Hydroxyglutamate + NADH + H+ (R04444, EC 1.2.1.88). Catalysed by 1-pyrroline-5-carboxylate dehydrogenase: pruA.
  L-erythro-4-Hydroxyglutamate <=> L-1-Pyrroline-3-hydroxy-5-carboxylate. L-1-Pyrroline-3-hydroxy-5-carboxylate + NADP+ + 2 H2O <=> L-erythro-4-Hydroxyglutamate + NADPH + H+ (R04445, EC 1.2.1.88). Catalysed by 1-pyrroline-5-carboxylate dehydrogenase: pruA.
  L-erythro-4-Hydroxyglutamate <=> L-4-Hydroxyglutamate semialdehyde. L-erythro-4-Hydroxyglutamate + NADH + H+ <=> L-4-Hydroxyglutamate semialdehyde + NAD+ + H2O (R05051, EC 1.2.1.88). Catalysed by 1-pyrroline-5-carboxylate dehydrogenase: pruA.
  Glyoxylate <=> Glycolate. Glycolate + Acceptor <=> Glyoxylate + Reduced acceptor (R00476, EC 1.1.99.14). Catalysed by glycolate dehydrogenase FAD-linked subunit: H9L09_05910, H9L09_05920; glycolate dehydrogenase FAD-binding subunit: H9L09_05905; glycolate dehydrogenase iron-sulfur subunit: glcF.
  Pyridoxine <=> Pyridoxine phosphate. ATP + Pyridoxine <=> ADP + Pyridoxine phosphate (R01909, EC 2.7.1.35). Catalysed by pyridoxine kinase: pdxY (H9L09_05490).
  Glycine <=> L-Threonine. L-Threonine <=> Glycine + Acetaldehyde (R00751, EC 4.1.2.48). Catalysed by threonine aldolase: H9L09_01070.
  Ammonia <=> Carbamoyl phosphate. ATP + Ammonia + HCO3- <=> ADP + Carbamoyl phosphate + H2O (R00150, EC 2.7.2.2). Catalysed by carbamate kinase: H9L09_19370, H9L09_20645.
  Carbamoyl phosphate + Oxamate <=> Oxalureate. Carbamoyl phosphate + Oxamate <=> Orthophosphate + Oxalureate (R02937, EC 2.1.3.5). Catalysed by oxamate carbamoyltransferase subunit AllF: H9L09_19310.
  L-Aspartate <=> D-Aspartate (R00491, EC 5.1.1.13). Catalysed by aspartate racemase: H9L09_05750.
  Pyruvate <=> (S)-Lactate. (S)-Lactate + 2 Ferricytochrome c <=> Pyruvate + 2 Ferrocytochrome c + 2 H+ (R00196, EC 1.1.2.3). Catalysed by L-lactate dehydrogenase (cytochrome): H9L09_14875.
  Acetate <=> Acetyl-CoA. ATP + Acetate + CoA <=> ADP + Acetyl-CoA + Orthophosphate (R00229, EC 6.2.1.13). Catalysed by acetate---CoA ligase (ADP-forming): H9L09_18045.
  Acetate <=> Acetyl adenylate. ATP + Acetate <=> Diphosphate + Acetyl adenylate (R00316, EC 6.2.1.1). Catalysed by acetyl-CoA synthetase: acsA, acs.
  Acetyl adenylate <=> Acetyl-CoA. Acetyl adenylate + CoA <=> AMP + Acetyl-CoA (R00236, EC 6.2.1.1). Catalysed by acetyl-CoA synthetase: acsA, acs.
  Acetaldehyde <=> Acetate. Acetaldehyde + NAD+ + H2O <=> Acetate + NADH + H+ (R00710, EC 1.2.1.3). Catalysed by aldehyde dehydrogenase (NAD+): H9L09_04530, H9L09_18035.
  (S)-Lactate <=> (R)-Lactate (R01450, EC 5.1.2.1). Catalysed by lactate racemase: larA (H9L09_09285).
  Acetyl phosphate <=> Acetate. Acetyl phosphate + H2O <=> Acetate + Orthophosphate (R00317, EC 3.6.1.7). Catalysed by acylphosphatase: H9L09_07470.
  Pyruvate <=> L-Cysteine. L-Cysteine + H2O <=> Hydrogen sulfide + Pyruvate + Ammonia (R00782, EC 4.4.1.13). Catalysed by cysteine-S-conjugate beta-lyase: H9L09_06430.
  L-Cystine <=> Thiocysteine. L-Cystine + H2O <=> Pyruvate + Ammonia + Thiocysteine (R02408, EC 4.4.1.13). Catalysed by cysteine-S-conjugate beta-lyase: H9L09_06430.
  L-Cysteate <=> 3-Sulfopyruvate. L-Cysteate + 2-Oxoglutarate <=> 3-Sulfopyruvate + L-Glutamate (R02433, EC 2.6.1.1). Catalysed by aspartate aminotransferase: H9L09_12070.
  D-Alanine <=> D-Alanyl-D-alanine. ATP + 2 D-Alanine <=> ADP + Orthophosphate + D-Alanyl-D-alanine (R01150, EC 6.3.2.4). Catalysed by D-alanine-D-alanine ligase: H9L09_09025, H9L09_16525.
  Pyruvate <=> Mercaptopyruvate. Mercaptopyruvate + Thioredoxin <=> Hydrogen sulfide + Pyruvate + Thioredoxin disulfide (R03105, EC 2.8.1.2). Catalysed by thiosulfate/3-mercaptopyruvate sulfurtransferase: H9L09_00300, H9L09_06580.
  L-Cysteine <=> D-Cysteine (R00903, EC 5.1.1.10). Catalysed by amino-acid racemase: H9L09_14980.
  Pyruvate <=> Acetate. Pyruvate + Ubiquinone + H2O <=> Acetate + Ubiquinol + CO2 (R03145, EC 1.2.5.1). Catalysed by pyruvate dehydrogenase (quinone): H9L09_15375.
  3-Sulfinylpyruvate <=> 3-Sulfino-L-alanine. 3-Sulfino-L-alanine + 2-Oxoglutarate <=> 3-Sulfinylpyruvate + L-Glutamate (R02619, EC 2.6.1.1). Catalysed by aspartate aminotransferase: H9L09_12070.
  L-Cysteine + [Enzyme]-cysteine <=> [Enzyme]-S-sulfanylcysteine. [Enzyme]-cysteine + L-Cysteine <=> [Enzyme]-S-sulfanylcysteine + L-Alanine (R07460, EC 2.8.1.7). Catalysed by cysteine desulfurase: H9L09_01460, H9L09_16120.
  3-Sulfino-L-alanine <=> Hypotaurine. 3-Sulfino-L-alanine <=> Hypotaurine + CO2 (R02466, EC 4.1.1.15). Catalysed by glutamate decarboxylase: H9L09_02105.
  Taurine <=> L-Cysteate. L-Cysteate <=> Taurine + CO2 (R01682, EC 4.1.1.15). Catalysed by glutamate decarboxylase: H9L09_02105.
  Taurine <=> Sulfoacetaldehyde. Taurine + 2-Oxoglutarate <=> Sulfoacetaldehyde + L-Glutamate (R01684, EC 2.6.1.55). Catalysed by taurine---2-oxoglutarate transaminase: H9L09_16410.
  Mercaptopyruvate <=> L-Cysteine. L-Cysteine + 2-Oxoglutarate <=> Mercaptopyruvate + Glutamate (R00896, EC 2.6.1.1). Catalysed by aspartate aminotransferase: H9L09_12070.
  Phosphoenolpyruvate <=> Pyruvate. Nucleoside triphosphate + Pyruvate <=> NDP + Phosphoenolpyruvate (R02320, EC 2.7.1.40). Catalysed by pyruvate kinase: pyk.
  Phosphoenolpyruvate <=> Enolpyruvoyl-2-diphospho-5'-guanosine. Phosphoenolpyruvate + GTP <=> Enolpyruvoyl-2-diphospho-5'-guanosine + Diphosphate (R12646, EC 2.7.7.105). Catalysed by 2-phospho-L-lactate/phosphoenolpyruvate guanylyltransferase: cofC.
  Enolpyruvoyl-2-diphospho-5'-guanosine <=> Dehydro coenzyme F420-0. Enolpyruvoyl-2-diphospho-5'-guanosine + 7,8-Didemethyl-8-hydroxy-5-deazariboflavin <=> GMP + Dehydro coenzyme F420-0 (R12648, EC 2.7.8.28). Catalysed by LPPG:FO 2-phospho-L-lactate transferase: H9L09_04150.
  Oxaloacetate <=> L-Aspartate. L-Aspartate + H2O + Oxygen <=> Oxaloacetate + Ammonia + Hydrogen peroxide (R00357, EC 1.4.3.16). Catalysed by L-aspartate oxidase: H9L09_11255.
  L-Threonine O-3-phosphate <=> D-1-Aminopropan-2-ol O-phosphate. L-Threonine O-3-phosphate <=> D-1-Aminopropan-2-ol O-phosphate + CO2 (R06530, EC 4.1.1.81). Catalysed by threonine-phosphate decarboxylase: H9L09_19775.
  2-Oxoglutarate <=> Succinyl-CoA. 2-Oxoglutarate + CoA + NAD+ <=> Succinyl-CoA + CO2 + NADH + H+ (R08549, EC 1.2.1.105). Catalysed by dihydrolipoyl dehydrogenase: lpdA; multifunctional 2-oxoglutarate metabolism enzyme: H9L09_15670.
  L-Glutamine <=> D-Glutamine (R00579, EC 5.1.1.10). Catalysed by amino-acid racemase: H9L09_14980.
  (3S)-Citramalyl-CoA <=> (S)-2-Methylmalate. Succinyl-CoA + (S)-2-Methylmalate <=> Succinate + (3S)-Citramalyl-CoA (R03154, EC 2.8.3.22). Catalysed by itaconate CoA-transferase: H9L09_05805.
  2-Methylpropanoyl-CoA <=> 2-Methylprop-2-enoyl-CoA. 2-Methylpropanoyl-CoA + Acceptor <=> 2-Methylprop-2-enoyl-CoA + Reduced acceptor (R02661, EC 1.3.8.5, 1.3.8.7). Catalysed by acyl-CoA dehydrogenase: H9L09_08205, H9L09_08455, H9L09_20495, H9L09_20560, H9L09_20865; short-chain 2-methylacyl-CoA dehydrogenase: H9L09_04450.
  2-Methylprop-2-enoyl-CoA <=> (S)-3-Hydroxyisobutyryl-CoA. 2-Methylprop-2-enoyl-CoA + H2O <=> (S)-3-Hydroxyisobutyryl-CoA (R04224, EC 4.2.1.17). Catalysed by enoyl-CoA hydratase: H9L09_14660, H9L09_16070; 3-hydroxyacyl-CoA dehydrogenase / enoyl-CoA hydratase / 3-hydroxybutyryl-CoA epimerase: H9L09_08510.
  (S)-3-Hydroxyisobutyrate <=> (S)-Methylmalonate semialdehyde. (S)-3-Hydroxyisobutyrate + NAD+ <=> (S)-Methylmalonate semialdehyde + NADH + H+ (R05066, EC 1.1.1.31). Catalysed by 3-hydroxyisobutyrate dehydrogenase: H9L09_05810, H9L09_09785, H9L09_18075.
  (S)-Methylmalonate semialdehyde <=> Propanoyl-CoA. (S)-Methylmalonate semialdehyde + CoA + NAD+ <=> Propanoyl-CoA + CO2 + NADH + H+ (R00935, EC 1.2.1.27). Catalysed by malonate-semialdehyde dehydrogenase (acetylating) / methylmalonate-semialdehyde dehydrogenase: H9L09_16405.
  (S)-Methylmalonate semialdehyde <=> Methylmalonate. (S)-Methylmalonate semialdehyde + NAD+ + H2O <=> Methylmalonate + NADH + H+ (R03869, EC 1.2.1.3). Catalysed by aldehyde dehydrogenase (NAD+): H9L09_04530, H9L09_18035.
  (S)-Methylmalonate semialdehyde <=> L-3-Aminoisobutanoate. L-3-Aminoisobutanoate + 2-Oxoglutarate <=> (S)-Methylmalonate semialdehyde + L-Glutamate (R04188, EC 2.6.1.22). Catalysed by 4-aminobutyrate aminotransferase / (S)-3-amino-2-methylpropionate transaminase / 5-aminovalerate transaminase: gabT.
  2-Methylpropanoyl-CoA <=> [Dihydrolipoyllysine-residue (2-methylpropanoyl)transferase] S-(2-methylpropanoyl)dihydrolipoyllysine. 2-Methylpropanoyl-CoA + Enzyme N6-(dihydrolipoyl)lysine <=> CoA + [Dihydrolipoyllysine-residue (2-methylpropanoyl)transferase] S-(2-methylpropanoyl)dihydrolipoyllysine (R02662, EC 2.3.1.168). Catalysed by 2-oxoisovalerate dehydrogenase E2 component (dihydrolipoyl transacylase): H9L09_08050.
  Phenylpyruvate <=> 2-Hydroxyphenylacetate. Phenylpyruvate + Oxygen <=> 2-Hydroxyphenylacetate + CO2 (R01372, EC 1.13.11.27). Catalysed by 4-hydroxyphenylpyruvate dioxygenase: hppD.
  2-Phenylacetamide <=> Phenylacetic acid. 2-Phenylacetamide + H2O <=> Phenylacetic acid + Ammonia (R02540, EC 3.5.1.4). Catalysed by amidase: H9L09_03975, H9L09_04660, H9L09_19345.
  Maleylpyruvate <=> 3-Fumarylpyruvate (R03868, EC 5.2.1.4). Catalysed by maleylpyruvate isomerase: H9L09_06995.
  3-Fumarylpyruvate <=> Fumarate + Pyruvate. 3-Fumarylpyruvate + H2O <=> Fumarate + Pyruvate (R01085, EC 3.7.1.5). Catalysed by acylpyruvate hydrolase: H9L09_08730.
  Mandelonitrile <=> Prunasin. Prunasin + H2O <=> Mandelonitrile + D-Glucose (R02558, EC 3.2.1.21). Catalysed by beta-glucosidase: H9L09_07655.
  Prunasin <=> Amygdalin. Prunasin + D-Glucose <=> Amygdalin + H2O (R02985, EC 3.2.1.21). Catalysed by beta-glucosidase: H9L09_07655.
  Quercetin <=> Isoquercitrin. Isoquercitrin + H2O <=> Quercetin + beta-D-Glucose (R13065, EC 3.2.1.21). Catalysed by beta-glucosidase: H9L09_07655.
  Itaconate <=> Itaconyl-CoA. ATP + Itaconate + CoA <=> ADP + Orthophosphate + Itaconyl-CoA (R02404, EC 6.2.1.5). Catalysed by succinyl-CoA synthetase beta subunit: sucC.
  Itaconate <=> Itaconyl-CoA. Succinyl-CoA + Itaconate <=> Succinate + Itaconyl-CoA (R02407, EC 2.8.3.-). Catalysed by itaconate CoA-transferase: H9L09_05805.
  2-Deoxy-5-keto-D-gluconic acid 6-phosphate <=> 2-Deoxy-5-keto-D-gluconic acid. 2-Deoxy-5-keto-D-gluconic acid + ATP <=> 2-Deoxy-5-keto-D-gluconic acid 6-phosphate + ADP (R05661, EC 2.7.1.92). Catalysed by 5-dehydro-2-deoxygluconokinase: H9L09_08805.
  D-Fructose 6-phosphate <=> D-Fructose 1,6-bisphosphate. Diphosphate + D-Fructose 6-phosphate <=> Orthophosphate + D-Fructose 1,6-bisphosphate (R00764, EC 2.7.1.90). Catalysed by ATP-dependent phosphofructokinase / diphosphate-dependent phosphofructokinase: H9L09_01130.
  GTP <=> Guanosine 3'-diphosphate 5'-triphosphate. ATP + GTP <=> AMP + Guanosine 3'-diphosphate 5'-triphosphate (R00429, EC 2.7.6.5). Catalysed by GTP diphosphokinase / guanosine-3',5'-bis(diphosphate) 3'-diphosphatase: H9L09_18955; GTP pyrophosphokinase: H9L09_14785.
  Guanosine 3'-diphosphate 5'-triphosphate <=> Guanosine 3',5'-bis(diphosphate). Guanosine 3'-diphosphate 5'-triphosphate + H2O <=> Guanosine 3',5'-bis(diphosphate) + Orthophosphate (R03409, EC 3.6.1.11, 3.6.1.40). Catalysed by exopolyphosphatase / guanosine-5'-triphosphate,3'-diphosphate pyrophosphatase: H9L09_11365, H9L09_13660.
  Guanosine 3',5'-bis(diphosphate) <=> GDP. Guanosine 3',5'-bis(diphosphate) + H2O <=> GDP + Diphosphate (R00336, EC 3.1.7.2). Catalysed by GTP diphosphokinase / guanosine-3',5'-bis(diphosphate) 3'-diphosphatase: H9L09_18955.
  GDP <=> GTP. GTP + Pyruvate <=> GDP + Phosphoenolpyruvate (R00430, EC 2.7.1.40). Catalysed by pyruvate kinase: pyk.
  GTP <=> 3',5'-Cyclic GMP. GTP <=> 3',5'-Cyclic GMP + Diphosphate (R00434, EC 4.6.1.1). Catalysed by adenylate cyclase: H9L09_03100, H9L09_04375, H9L09_18195.
  Guanine <=> GMP. GMP + Diphosphate <=> Guanine + 5-Phospho-alpha-D-ribose 1-diphosphate (R01229, EC 2.4.2.8). Catalysed by hypoxanthine phosphoribosyltransferase: hpt (H9L09_11125).
  Xanthine <=> Xanthosine 5'-phosphate. Xanthosine 5'-phosphate + Diphosphate <=> Xanthine + 5-Phospho-alpha-D-ribose 1-diphosphate (R02142, EC 2.4.2.8). Catalysed by hypoxanthine phosphoribosyltransferase: hpt.
  Xanthosine 5'-phosphate <=> Xanthosine. Xanthosine 5'-phosphate + H2O <=> Xanthosine + Orthophosphate (R02719, EC 3.1.3.5). Catalysed by 5'-nucleotidase: H9L09_08590, H9L09_17400; 5'-nucleotidase: H9L09_18350.
  Xanthosine <=> Xanthine. Xanthosine + Orthophosphate <=> Xanthine + alpha-D-Ribose 1-phosphate (R02297, EC 2.4.2.1). Catalysed by purine-nucleoside phosphorylase: H9L09_04505; purine-nucleoside phosphorylase: deoD.
  dGTP <=> dGMP. dGTP + H2O <=> dGMP + Diphosphate (R01855, EC 3.6.1.-). Catalysed by XTP/dITP diphosphohydrolase: rdgB (H9L09_03350).
  dGTP <=> Deoxyguanosine. dGTP + H2O <=> Deoxyguanosine + Triphosphate (R01856, EC 3.1.5.1). Catalysed by dGTPase: H9L09_02210.
  Deoxyguanosine <=> dGMP. dGMP + H2O <=> Deoxyguanosine + Orthophosphate (R01968, EC 3.1.3.5). Catalysed by 5'-nucleotidase: H9L09_08590, H9L09_17400; 5'-nucleotidase: H9L09_18350.
  Deoxyguanosine <=> Guanine. Deoxyguanosine + Orthophosphate <=> Guanine + 2-Deoxy-D-ribose 1-phosphate (R01969, EC 2.4.2.1). Catalysed by purine-nucleoside phosphorylase: H9L09_04505; purine-nucleoside phosphorylase: deoD.
  Folinic acid <=> 5,10-Methenyltetrahydrofolate. ATP + Folinic acid + H+ <=> ADP + Orthophosphate + 5,10-Methenyltetrahydrofolate (R02301, EC 6.3.3.2). Catalysed by 5-formyltetrahydrofolate cyclo-ligase: H9L09_13365.
  Tetrahydrofolate <=> 10-Formyltetrahydrofolate. L-Methionyl-tRNA + 10-Formyltetrahydrofolate <=> Tetrahydrofolate + N-Formylmethionyl-tRNA (R03940, EC 2.1.2.9). Catalysed by methionyl-tRNA formyltransferase: H9L09_17010, H9L09_19240.
  Tetrahydrofolate <=> 5,10-Methenyltetrahydrofolate. 5'-Phosphoribosylglycinamide + 5,10-Methenyltetrahydrofolate + H2O <=> 5'-Phosphoribosyl-N-formylglycinamide + Tetrahydrofolate (R04326, EC 2.1.2.2). Catalysed by phosphoribosylglycinamide formyltransferase 1: H9L09_04790.
  Thiosulfate <=> Sulfite. Thiosulfate + Cyanide ion <=> Sulfite + Thiocyanate (R01931, EC 2.8.1.1). Catalysed by thiosulfate/3-mercaptopyruvate sulfurtransferase: H9L09_00300, H9L09_06580; thiosulfate sulfurtransferase: H9L09_02595.
  Adenylyl sulfate <=> P1,P4-Bis(5'-adenosyl)tetraphosphate. Adenylyl sulfate + ATP <=> Sulfate + P1,P4-Bis(5'-adenosyl)tetraphosphate (R01618, EC 2.7.7.53). Catalysed by ATP adenylyltransferase: H9L09_18880.
  Adenosine <=> Adenine. Adenosine + Orthophosphate <=> Adenine + alpha-D-Ribose 1-phosphate (R01561, EC 2.4.2.1). Catalysed by purine-nucleoside phosphorylase: H9L09_04505; purine-nucleoside phosphorylase: deoD; purine-nucleoside/S-methyl-5'-thioadenosine phosphorylase / adenosine deaminase: pgeF.
  AMP <=> Adenine. AMP + Diphosphate <=> Adenine + 5-Phospho-alpha-D-ribose 1-diphosphate (R00190, EC 2.4.2.7). Catalysed by adenine phosphoribosyltransferase: H9L09_18950.
  P1,P4-Bis(5'-adenosyl)tetraphosphate <=> ADP. ADP + ATP <=> Orthophosphate + P1,P4-Bis(5'-adenosyl)tetraphosphate (R00126, EC 2.7.7.53). Catalysed by ATP adenylyltransferase: H9L09_18880.
  ATP <=> 3',5'-Cyclic AMP. ATP <=> 3',5'-Cyclic AMP + Diphosphate (R00089, EC 4.6.1.1). Catalysed by adenylate cyclase: H9L09_03100, H9L09_04375, H9L09_18195.
  dATP <=> dADP. dATP + Pyruvate <=> dADP + Phosphoenolpyruvate (R01138, EC 2.7.1.40). Catalysed by pyruvate kinase: pyk.
  dADP <=> dAMP. ATP + dAMP <=> ADP + dADP (R01547, EC 2.7.4.3). Catalysed by adenylate kinase: H9L09_12430.
  dAMP <=> Deoxyadenosine. dAMP + H2O <=> Deoxyadenosine + Orthophosphate (R02088, EC 3.1.3.5). Catalysed by 5'-nucleotidase: H9L09_08590, H9L09_17400; 5'-nucleotidase: H9L09_18350.
  Deoxyadenosine <=> Deoxyinosine. Deoxyadenosine + H2O <=> Deoxyinosine + Ammonia (R02556, EC 3.5.4.4). Catalysed by adenosine deaminase: H9L09_04605, H9L09_12065.
  Deoxyadenosine <=> Adenine. Deoxyadenosine + Orthophosphate <=> Adenine + 2-Deoxy-D-ribose 1-phosphate (R02557, EC 2.4.2.1). Catalysed by purine-nucleoside phosphorylase: H9L09_04505; purine-nucleoside phosphorylase: deoD.
  Methanesulfonic acid <=> Sulfite. Methanesulfonic acid + Reduced FMN + Oxygen <=> FMN + Sulfite + H2O + Formaldehyde (R10206, EC 1.14.14.34, 1.14.14.5). Catalysed by FMN reductase: H9L09_11995.
  Cob(I)yrinate a,c diamide <=> Adenosyl cobyrinate a,c diamide. Cob(I)yrinate a,c diamide + ATP <=> Adenosyl cobyrinate a,c diamide + Triphosphate (R05220, EC 2.5.1.17). Catalysed by cob(I)alamin adenosyltransferase: H9L09_15830; cob(I)alamin adenosyltransferase: cobO.
  1-(5'-Phosphoribosyl)-5-amino-4-imidazolecarboxamide <=> 5-Amino-4-imidazolecarboxyamide. 1-(5'-Phosphoribosyl)-5-amino-4-imidazolecarboxamide + Diphosphate <=> 5-Amino-4-imidazolecarboxyamide + 5-Phospho-alpha-D-ribose 1-diphosphate (R04378, EC 2.4.2.7). Catalysed by adenine phosphoribosyltransferase: H9L09_18950.
  Hypoxanthine <=> Deoxyinosine. Deoxyinosine + Orthophosphate <=> Hypoxanthine + 2-Deoxy-D-ribose 1-phosphate (R02748, EC 2.4.2.1). Catalysed by purine-nucleoside phosphorylase: H9L09_04505; purine-nucleoside phosphorylase: deoD.
  IMP <=> Hypoxanthine. IMP + Diphosphate <=> Hypoxanthine + 5-Phospho-alpha-D-ribose 1-diphosphate (R01132, EC 2.4.2.8). Catalysed by hypoxanthine phosphoribosyltransferase: hpt.
  IMP <=> GMP. IMP + Ammonia + NADP+ <=> GMP + NADPH + H+ (R01134, EC 1.7.1.7). Catalysed by GMP reductase: H9L09_20810.
  Dimethylallyl diphosphate <=> tRNA containing 6-isopentenyladenosine. Dimethylallyl diphosphate + tRNA adenine <=> Diphosphate + tRNA containing 6-isopentenyladenosine (R01122, EC 2.5.1.75). Catalysed by tRNA dimethylallyltransferase: miaA (H9L09_17545).
  3-Methyl-2-oxobutanoic acid <=> L-Valine. L-Valine + H2O + NAD+ <=> 3-Methyl-2-oxobutanoic acid + Ammonia + NADH + H+ (R01434, EC 1.4.1.23). Catalysed by valine dehydrogenase (NAD+): H9L09_07335.
  3-Methyl-2-oxobutanoic acid <=> [Dihydrolipoyllysine-residue (2-methylpropanoyl)transferase] S-(2-methylpropanoyl)dihydrolipoyllysine. 3-Methyl-2-oxobutanoic acid + Enzyme N6-(lipoyl)lysine <=> [Dihydrolipoyllysine-residue (2-methylpropanoyl)transferase] S-(2-methylpropanoyl)dihydrolipoyllysine + CO2 (R01701, EC 1.2.4.4). Catalysed by 2-oxoisovalerate dehydrogenase E1 component subunit alpha: pdhA; 2-oxoisovalerate dehydrogenase E1 component subunit beta: H9L09_08055; 2-oxoisovalerate dehydrogenase E1 component: H9L09_12855.
  2-Oxobutanoate <=> Propanoyl-CoA. 2 Oxidized ferredoxin + 2-Oxobutanoate + CoA <=> 2 Reduced ferredoxin + Propanoyl-CoA + CO2 + 2 H+ (R01199, EC 1.2.7.1). Catalysed by pyruvate ferredoxin oxidoreductase alpha subunit: porA; pyruvate ferredoxin oxidoreductase beta subunit: H9L09_19050; pyruvate ferredoxin oxidoreductase gamma subunit: H9L09_19040.
  2-Oxobutanoate <=> 2-(alpha-Hydroxypropyl)thiamine diphosphate. 2-Oxobutanoate + Thiamin diphosphate <=> 2-(alpha-Hydroxypropyl)thiamine diphosphate + CO2 (R10996, EC 1.2.4.4). Catalysed by 2-oxoisovalerate dehydrogenase E1 component subunit alpha: pdhA; 2-oxoisovalerate dehydrogenase E1 component subunit beta: H9L09_08055; 2-oxoisovalerate dehydrogenase E1 component: H9L09_12855.
  2-(alpha-Hydroxypropyl)thiamine diphosphate <=> Enzyme N6-(S-propyldihydrolipoyl)lysine. 2-(alpha-Hydroxypropyl)thiamine diphosphate + Enzyme N6-(lipoyl)lysine <=> Enzyme N6-(S-propyldihydrolipoyl)lysine + Thiamin diphosphate (R10997, EC 1.2.4.4). Catalysed by 2-oxoisovalerate dehydrogenase E1 component subunit alpha: pdhA; 2-oxoisovalerate dehydrogenase E1 component subunit beta: H9L09_08055; 2-oxoisovalerate dehydrogenase E1 component: H9L09_12855.
  (S)-3-Methyl-2-oxopentanoic acid <=> [Dihydrolipoyllysine-residue (2-methylpropanoyl)transferase] S-(2-methylbutanoyl)dihydrolipoyllysine. (S)-3-Methyl-2-oxopentanoic acid + Enzyme N6-(lipoyl)lysine <=> [Dihydrolipoyllysine-residue (2-methylpropanoyl)transferase] S-(2-methylbutanoyl)dihydrolipoyllysine + CO2 (R04225, EC 1.2.4.4). Catalysed by 2-oxoisovalerate dehydrogenase E1 component subunit alpha: pdhA; 2-oxoisovalerate dehydrogenase E1 component subunit beta: H9L09_08055; 2-oxoisovalerate dehydrogenase E1 component: H9L09_12855.
  (S)-2-Methylbutanoyl-CoA <=> [Dihydrolipoyllysine-residue (2-methylpropanoyl)transferase] S-(2-methylbutanoyl)dihydrolipoyllysine. (S)-2-Methylbutanoyl-CoA + Enzyme N6-(dihydrolipoyl)lysine <=> CoA + [Dihydrolipoyllysine-residue (2-methylpropanoyl)transferase] S-(2-methylbutanoyl)dihydrolipoyllysine (R03174, EC 2.3.1.168). Catalysed by 2-oxoisovalerate dehydrogenase E2 component (dihydrolipoyl transacylase): H9L09_08050.
  D-Fructose <=> D-Fructose 6-phosphate. ATP + D-Fructose <=> ADP + D-Fructose 6-phosphate (R00760, EC 2.7.1.4). Catalysed by fructokinase: H9L09_14000.
  D-Fructose 1-phosphate <=> Glycerone phosphate. D-Fructose 1-phosphate <=> Glycerone phosphate + D-Glyceraldehyde (R02568, EC 4.1.2.13). Catalysed by fructose 1,6-bisphosphate aldolase/phosphatase: H9L09_03265; fructose-bisphosphate aldolase, class II: fbaA.
  D-Fructose 1-phosphate <=> D-Fructose 1,6-bisphosphate. ATP + D-Fructose 1-phosphate <=> ADP + D-Fructose 1,6-bisphosphate (R13203, EC 2.7.1.56). Catalysed by 1-phosphofructokinase: H9L09_17205.
  D-Fructose <=> D-Fructose 1-phosphate. Protein N(pi)-phospho-L-histidine + D-Fructose <=> Protein histidine + D-Fructose 1-phosphate (R03232, EC 2.7.1.202). Catalysed by fructose PTS system EIIBC or EIIC component: H9L09_17200.
  alpha-D-Glucose <=> beta-D-Glucose (R01602, EC 5.1.3.3). Catalysed by aldose 1-epimerase: H9L09_19380.
  beta-D-Glucose <=> beta-D-Glucose 6-phosphate. ATP + beta-D-Glucose <=> ADP + beta-D-Glucose 6-phosphate (R01600, EC 2.7.1.2). Catalysed by glucokinase: H9L09_01250, H9L09_06740.
  beta-D-Glucose <=> beta-D-Glucose 6-phosphate. Polyphosphate + beta-D-Glucose <=> Polyphosphate + beta-D-Glucose 6-phosphate (R02187, EC 2.7.1.63). Catalysed by polyphosphate glucokinase: H9L09_20120.
  alpha-D-Glucose <=> Dextrin. Dextrin + H2O <=> D-Glucose + Dextrin (R01791, EC 3.2.1.10). Catalysed by oligo-1,6-glucosidase: H9L09_09390.
  alpha-D-Glucose 6-phosphate <=> alpha-D-Glucose. Protein N(pi)-phospho-L-histidine + D-Glucose <=> Protein histidine + alpha-D-Glucose 6-phosphate (R02738, EC 2.7.1.199). Catalysed by sugar PTS system EIIA component: H9L09_07525.
